A KEGG organism pathway
Organism: Avibacterium volantium (Prokaryotes > Bacteria > other Gammaproteobacteria > Avibacterium) (part 5 of 6)
Projected from a reference pathway through KEGG orthologs, so not all of it need apply to this organism.

## Further reactions
- D-Alanine <=> D-Alanyl-D-alanine. ATP + 2 D-Alanine <=> ADP + Orthophosphate + D-Alanyl-D-alanine (R01150, EC 6.3.2.4). Catalysed by D-alanine-D-alanine ligase: ddlB (NCTC3438_00982).
- 3-Sulfinylpyruvate <=> 3-Sulfino-L-alanine. 3-Sulfino-L-alanine + 2-Oxoglutarate <=> 3-Sulfinylpyruvate + L-Glutamate (R02619, EC 2.6.1.1). Catalysed by aspartate aminotransferase: aspC.
- L-Cysteine + [Enzyme]-cysteine <=> [Enzyme]-S-sulfanylcysteine. [Enzyme]-cysteine + L-Cysteine <=> [Enzyme]-S-sulfanylcysteine + L-Alanine (R07460, EC 2.8.1.7). Catalysed by cysteine desulfurase: iscS (NCTC3438_00755).
- Pyruvate <=> (R)-Lactate. (R)-Lactate + Quinone <=> Pyruvate + Hydroquinone (R11591, EC 1.1.5.12). Catalysed by D-lactate dehydrogenase (quinone): dld.
- Mercaptopyruvate <=> L-Cysteine. L-Cysteine + 2-Oxoglutarate <=> Mercaptopyruvate + Glutamate (R00896, EC 2.6.1.1). Catalysed by aspartate aminotransferase: aspC.
- Phosphoenolpyruvate <=> Pyruvate. Nucleoside triphosphate + Pyruvate <=> NDP + Phosphoenolpyruvate (R02320, EC 2.7.1.40). Catalysed by pyruvate kinase: pykA.
- Oxaloacetate <=> Pyruvate. Oxaloacetate + 2 Sodium cation <=> Pyruvate + CO2 + 2 Sodium cation (R12212, EC 7.2.4.2). Catalysed by oxaloacetate decarboxylase (Na+ extruding) subunit alpha: NCTC3438_00330; oxaloacetate decarboxylase (Na+ extruding) subunit gamma: oadG (NCTC3438_00329); carboxybiotin decarboxylase: oadB (NCTC3438_00331).
- Glyoxylate <=> Glycolate. Glycolate + NAD+ <=> Glyoxylate + NADH + H+ (R00717, EC 1.1.1.29). Catalysed by glycerate dehydrogenase: NCTC3438_01560.
- 2-Oxoglutarate <=> Succinyl-CoA. 2-Oxoglutarate + CoA + NAD+ <=> Succinyl-CoA + CO2 + NADH + H+ (R08549, EC 1.2.1.105). Catalysed by 2-oxoglutarate dehydrogenase E1 component: sucA; dihydrolipoyl dehydrogenase: lpdA; 2-oxoglutarate dehydrogenase E2 component (dihydrolipoamide succinyltransferase): sucB.
- (S)-Methylmalonate semialdehyde <=> Propanoyl-CoA. (S)-Methylmalonate semialdehyde + CoA + NAD+ <=> Propanoyl-CoA + CO2 + NADH + H+ (R00935, EC 1.2.1.27). Catalysed by malonate-semialdehyde dehydrogenase (acetylating) / methylmalonate-semialdehyde dehydrogenase: mmsA.
- Itaconate <=> Itaconyl-CoA. ATP + Itaconate + CoA <=> ADP + Orthophosphate + Itaconyl-CoA (R02404, EC 6.2.1.5). Catalysed by succinyl-CoA synthetase alpha subunit: sucD; succinyl-CoA synthetase beta subunit: sucC.
- Glycerone phosphate <=> Methylglyoxal. Glycerone phosphate <=> Methylglyoxal + Orthophosphate (R01016, EC 4.2.3.3). Catalysed by methylglyoxal synthase: mgsA (NCTC3438_01481).
- 2-Deoxy-5-keto-D-gluconic acid 6-phosphate <=> 2-Deoxy-5-keto-D-gluconic acid. 2-Deoxy-5-keto-D-gluconic acid + ATP <=> 2-Deoxy-5-keto-D-gluconic acid 6-phosphate + ADP (R05661, EC 2.7.1.92). Catalysed by 5-dehydro-2-deoxygluconokinase: iolC_1 (NCTC3438_00019).
- GTP <=> GMP. GTP + H2O <=> GMP + Diphosphate (R00426, EC 3.6.1.9). Catalysed by nucleoside triphosphate diphosphatase: mazG.
- GTP <=> Guanosine 3'-diphosphate 5'-triphosphate. ATP + GTP <=> AMP + Guanosine 3'-diphosphate 5'-triphosphate (R00429, EC 2.7.6.5). Catalysed by GTP pyrophosphokinase: relA (NCTC3438_00534); GTP diphosphokinase / guanosine-3',5'-bis(diphosphate) 3'-diphosphatase: spoT (NCTC3438_02047).
- Guanosine 3'-diphosphate 5'-triphosphate <=> Guanosine 3',5'-bis(diphosphate). Guanosine 3'-diphosphate 5'-triphosphate + H2O <=> Guanosine 3',5'-bis(diphosphate) + Orthophosphate (R03409, EC 3.6.1.11, 3.6.1.40). Catalysed by exopolyphosphatase / guanosine-5'-triphosphate,3'-diphosphate pyrophosphatase: ppx (NCTC3438_00424).
- Guanosine 3',5'-bis(diphosphate) <=> GDP. Guanosine 3',5'-bis(diphosphate) + H2O <=> GDP + Diphosphate (R00336, EC 3.1.7.2). Catalysed by GTP diphosphokinase / guanosine-3',5'-bis(diphosphate) 3'-diphosphatase: spoT.
- GDP <=> GTP. GTP + Pyruvate <=> GDP + Phosphoenolpyruvate (R00430, EC 2.7.1.40). Catalysed by pyruvate kinase: pykA.
- GTP <=> 3',5'-Cyclic GMP. GTP <=> 3',5'-Cyclic GMP + Diphosphate (R00434, EC 4.6.1.1). Catalysed by adenylate cyclase, class 1: NCTC3438_00189.
- Guanine <=> GMP. GMP + Diphosphate <=> Guanine + 5-Phospho-alpha-D-ribose 1-diphosphate (R01229, EC 2.4.2.22, 2.4.2.8). Catalysed by hypoxanthine phosphoribosyltransferase: hpt (NCTC3438_02093); xanthine phosphoribosyltransferase: gpt (NCTC3438_00350).
- Xanthine <=> Xanthosine 5'-phosphate. Xanthosine 5'-phosphate + Diphosphate <=> Xanthine + 5-Phospho-alpha-D-ribose 1-diphosphate (R02142, EC 2.4.2.22, 2.4.2.8). Catalysed by hypoxanthine phosphoribosyltransferase: hpt; xanthine phosphoribosyltransferase: gpt.
- Xanthosine 5'-phosphate <=> Xanthosine. Xanthosine 5'-phosphate + H2O <=> Xanthosine + Orthophosphate (R02719, EC 3.1.3.5). Catalysed by 5'/3'-nucleotidase: surE; 5'-nucleotidase / UDP-sugar diphosphatase: ushA.
- Xanthosine <=> Xanthine. Xanthosine + Orthophosphate <=> Xanthine + alpha-D-Ribose 1-phosphate (R02297, EC 2.4.2.1). Catalysed by purine-nucleoside phosphorylase: deoD.
- dGTP <=> dGMP. dGTP + H2O <=> dGMP + Diphosphate (R01855, EC 3.6.1.-). Catalysed by XTP/dITP diphosphohydrolase: NCTC3438_00581.
- dGTP <=> Deoxyguanosine. dGTP + H2O <=> Deoxyguanosine + Triphosphate (R01856, EC 3.1.5.1). Catalysed by dGTPase: dgt (NCTC3438_01393).
- Deoxyguanosine <=> dGMP. dGMP + H2O <=> Deoxyguanosine + Orthophosphate (R01968, EC 3.1.3.5, 3.1.3.89). Catalysed by 5'/3'-nucleotidase: surE; 5'-deoxynucleotidase: yfbR (NCTC3438_01704); 5'-nucleotidase / UDP-sugar diphosphatase: ushA.
- Deoxyguanosine <=> Guanine. Deoxyguanosine + Orthophosphate <=> Guanine + 2-Deoxy-D-ribose 1-phosphate (R01969, EC 2.4.2.1). Catalysed by purine-nucleoside phosphorylase: deoD.
- GTP <=> dGTP. GTP + Formate <=> dGTP + CO2 + H2O (R11633, EC 1.1.98.6). Catalysed by ribonucleoside-triphosphate reductase (formate): nrdD (NCTC3438_02054).
- Dihydrofolate <=> Folate. Dihydrofolate + NAD+ <=> Folate + NADH + H+ (R02235, EC 1.5.1.3). Catalysed by dihydrofolate reductase: dhfrIII.
- Folate <=> Tetrahydrofolate. Tetrahydrofolate + 2 NAD+ <=> Folate + 2 NADH + 2 H+ (R00937, EC 1.5.1.3). Catalysed by dihydrofolate reductase: dhfrIII.
- Tetrahydrofolate <=> 10-Formyltetrahydrofolate. 10-Formyltetrahydrofolate + H2O <=> Formate + Tetrahydrofolate (R00944, EC 3.5.1.10). Catalysed by formyltetrahydrofolate deformylase: purU (NCTC3438_01301).
- Folinic acid <=> 5,10-Methenyltetrahydrofolate. ATP + Folinic acid + H+ <=> ADP + Orthophosphate + 5,10-Methenyltetrahydrofolate (R02301, EC 6.3.3.2). Catalysed by 5-formyltetrahydrofolate cyclo-ligase: NCTC3438_00061.
- Tetrahydrofolate <=> 10-Formyltetrahydrofolate. L-Methionyl-tRNA + 10-Formyltetrahydrofolate <=> Tetrahydrofolate + N-Formylmethionyl-tRNA (R03940, EC 2.1.2.9). Catalysed by methionyl-tRNA formyltransferase: fmt (NCTC3438_00018).
- Tetrahydrofolate <=> 5,10-Methenyltetrahydrofolate. 5'-Phosphoribosylglycinamide + 5,10-Methenyltetrahydrofolate + H2O <=> 5'-Phosphoribosyl-N-formylglycinamide + Tetrahydrofolate (R04326, EC 2.1.2.2). Catalysed by phosphoribosylglycinamide formyltransferase 1: purN.
- Folate <=> Tetrahydrofolate. Tetrahydrofolate + 2 NADP+ <=> Folate + 2 NADPH + 2 H+ (R00940, EC 1.5.1.3). Catalysed by dihydrofolate reductase: dhfrIII.
- Dihydrofolate <=> Folate. Dihydrofolate + NADP+ <=> Folate + NADPH + H+ (R02236, EC 1.5.1.3). Catalysed by dihydrofolate reductase: dhfrIII.
- Thiosulfate <=> Sulfite. Thiosulfate + Cyanide ion <=> Sulfite + Thiocyanate (R01931, EC 2.8.1.1). Catalysed by thiosulfate sulfurtransferase: glpE (NCTC3438_02158).
- P1,P4-Bis(5'-adenosyl)tetraphosphate <=> ADP. P1,P4-Bis(5'-adenosyl)tetraphosphate + H2O <=> 2 ADP (R00125, EC 3.6.1.41). Catalysed by bis(5'-nucleosyl)-tetraphosphatase (symmetrical): apaH (NCTC3438_01966).
- AMP <=> Adenine. AMP + H2O <=> Adenine + D-Ribose 5-phosphate (R00182, EC 3.2.2.4). Catalysed by pyrimidine/purine-5'-nucleotide nucleosidase: ygdH (NCTC3438_01430).
- Adenosine <=> Adenine. Adenosine + Orthophosphate <=> Adenine + alpha-D-Ribose 1-phosphate (R01561, EC 2.4.2.1). Catalysed by purine-nucleoside phosphorylase: deoD; purine-nucleoside/S-methyl-5'-thioadenosine phosphorylase / adenosine deaminase: yfiH.
- AMP <=> Adenine. AMP + Diphosphate <=> Adenine + 5-Phospho-alpha-D-ribose 1-diphosphate (R00190, EC 2.4.2.7). Catalysed by adenine phosphoribosyltransferase: apt (NCTC3438_01133).
- ATP <=> AMP. ATP + H2O <=> AMP + Diphosphate (R00087, EC 3.6.1.9). Catalysed by nucleoside triphosphate diphosphatase: mazG.
- ATP <=> 3',5'-Cyclic AMP. ATP <=> 3',5'-Cyclic AMP + Diphosphate (R00089, EC 4.6.1.1). Catalysed by adenylate cyclase, class 1: NCTC3438_00189.
- 3',5'-Cyclic AMP <=> AMP. 3',5'-Cyclic AMP + H2O <=> AMP (R00191, EC 3.1.4.53). Catalysed by 3',5'-cyclic-AMP phosphodiesterase: cpdA (NCTC3438_01078).
- dATP <=> dADP. dATP + Pyruvate <=> dADP + Phosphoenolpyruvate (R01138, EC 2.7.1.40). Catalysed by pyruvate kinase: pykA.
- dADP <=> dAMP. ATP + dAMP <=> ADP + dADP (R01547, EC 2.7.4.3). Catalysed by adenylate kinase: adk.
- dAMP <=> Deoxyadenosine. dAMP + H2O <=> Deoxyadenosine + Orthophosphate (R02088, EC 3.1.3.5, 3.1.3.89). Catalysed by 5'/3'-nucleotidase: surE; 5'-deoxynucleotidase: yfbR; 5'-nucleotidase / UDP-sugar diphosphatase: ushA.
- Deoxyadenosine <=> Adenine. Deoxyadenosine + Orthophosphate <=> Adenine + 2-Deoxy-D-ribose 1-phosphate (R02557, EC 2.4.2.1). Catalysed by purine-nucleoside phosphorylase: deoD.
- ATP <=> dATP. ATP + Formate <=> dATP + CO2 + H2O (R11634, EC 1.1.98.6). Catalysed by ribonucleoside-triphosphate reductase (formate): nrdD.
- 1-(5'-Phosphoribosyl)-5-amino-4-imidazolecarboxamide <=> 5-Amino-4-imidazolecarboxyamide. 1-(5'-Phosphoribosyl)-5-amino-4-imidazolecarboxamide + Diphosphate <=> 5-Amino-4-imidazolecarboxyamide + 5-Phospho-alpha-D-ribose 1-diphosphate (R04378, EC 2.4.2.7). Catalysed by adenine phosphoribosyltransferase: apt.
- Hypoxanthine <=> Deoxyinosine. Deoxyinosine + Orthophosphate <=> Hypoxanthine + 2-Deoxy-D-ribose 1-phosphate (R02748, EC 2.4.2.1). Catalysed by purine-nucleoside phosphorylase: deoD.
- IMP <=> Hypoxanthine. IMP + Diphosphate <=> Hypoxanthine + 5-Phospho-alpha-D-ribose 1-diphosphate (R01132, EC 2.4.2.8). Catalysed by hypoxanthine phosphoribosyltransferase: hpt.
- Dimethylallyl diphosphate <=> tRNA containing 6-isopentenyladenosine. Dimethylallyl diphosphate + tRNA adenine <=> Diphosphate + tRNA containing 6-isopentenyladenosine (R01122, EC 2.5.1.75). Catalysed by tRNA dimethylallyltransferase: miaA (NCTC3438_01811).
- 3-Methyl-2-oxobutanoic acid <=> L-Valine. L-Valine + Pyruvate <=> 3-Methyl-2-oxobutanoic acid + L-Alanine (R01215, EC 2.6.1.66). Catalysed by alanine-synthesizing transaminase: NCTC3438_01956.
- 2-Oxobutanoate <=> Propanoyl-CoA. 2-Oxobutanoate + CoA <=> Propanoyl-CoA + Formate (R06987, EC 2.3.1.54). Catalysed by formate C-acetyltransferase: pflB.
- alpha-D-Glucose <=> D-Fructose (R00878, EC 5.3.1.5). Catalysed by xylose isomerase: xylA (NCTC3438_00542).
- D-Fructose <=> D-Fructose 6-phosphate. ATP + D-Fructose <=> ADP + D-Fructose 6-phosphate (R00760, EC 2.7.1.4). Catalysed by fructokinase: iolC_2 (NCTC3438_01804).
- D-Fructose 1-phosphate <=> Glycerone phosphate. D-Fructose 1-phosphate <=> Glycerone phosphate + D-Glyceraldehyde (R02568, EC 4.1.2.13). Catalysed by fructose-bisphosphate aldolase, class II: fbaA.
- D-Fructose 1-phosphate <=> D-Fructose 1,6-bisphosphate. ATP + D-Fructose 1-phosphate <=> ADP + D-Fructose 1,6-bisphosphate (R13203, EC 2.7.1.56). Catalysed by 1-phosphofructokinase: lacC (NCTC3438_00120).
- D-Mannose <=> D-Mannose 6-phosphate. Protein N(pi)-phospho-L-histidine + D-Mannose <=> Protein histidine + D-Mannose 6-phosphate (R02630, EC 2.7.1.191). Catalysed by mannose PTS system EIIAB component: manX_1 (NCTC3438_00765), manX_3 (NCTC3438_01944); mannose PTS system EIIC component: manY_1 (NCTC3438_00764), manY_2 (NCTC3438_01945); mannose PTS system EIID component: manZ_1 (NCTC3438_00763), manZ_3 (NCTC3438_01946).
- D-Fructose <=> D-Fructose 1-phosphate. Protein N(pi)-phospho-L-histidine + D-Fructose <=> Protein histidine + D-Fructose 1-phosphate (R03232, EC 2.7.1.202). Catalysed by fructose PTS system EIIBC or EIIC component: fruA (NCTC3438_00119).
- alpha-D-Glucose <=> beta-D-Glucose (R01602, EC 5.1.3.3). Catalysed by aldose 1-epimerase: galM.
- beta-D-Glucose <=> beta-D-Glucose 6-phosphate. ATP + beta-D-Glucose <=> ADP + beta-D-Glucose 6-phosphate (R01600, EC 2.7.1.2). Catalysed by glucokinase: glcK.
- alpha-D-Glucose 6-phosphate <=> alpha-D-Glucose. Protein N(pi)-phospho-L-histidine + D-Glucose <=> Protein histidine + alpha-D-Glucose 6-phosphate (R02738, EC 2.7.1.199). Catalysed by sugar PTS system EIIA component: crr (NCTC3438_01511).
- CTP <=> CMP. CTP + H2O <=> CMP + Diphosphate (R00515, EC 3.6.1.9, 3.6.1.-). Catalysed by nucleoside triphosphate diphosphatase: mazG; nucleoside triphosphate pyrophosphatase: yhdE (NCTC3438_00384).
- CMP <=> Cytosine. CMP + H2O <=> Cytosine + D-Ribose 5-phosphate (R00510, EC 3.2.2.10). Catalysed by pyrimidine/purine-5'-nucleotide nucleosidase: ygdH.
- CMP <=> Cytidine. CMP + H2O <=> Cytidine + Orthophosphate (R00511, EC 3.1.3.5). Catalysed by 5'/3'-nucleotidase: surE; 5'-nucleotidase / UDP-sugar diphosphatase: ushA.
- Cytidine <=> Uridine. Cytidine + H2O <=> Uridine + Ammonia (R01878, EC 3.5.4.5). Catalysed by cytidine deaminase: cdd (NCTC3438_01408).
- CMP <=> Cytidine. ATP + Cytidine <=> ADP + CMP (R00513, EC 2.7.1.48). Catalysed by uridine kinase: udk (NCTC3438_02027).
- CMP <=> Cytidine. UTP + Cytidine <=> UDP + CMP (R00516). Catalysed by uridine kinase: udk.
- CMP <=> Cytidine. GTP + Cytidine <=> GDP + CMP (R00517, EC 2.7.1.48). Catalysed by uridine kinase: udk.
- CMP <=> Cytidine. dATP + Cytidine <=> dADP + CMP (R01548). Catalysed by uridine kinase: udk.
- CMP <=> Cytidine. dGTP + Cytidine <=> dGDP + CMP (R02091). Catalysed by uridine kinase: udk.
- CMP <=> Cytidine. dCTP + Cytidine <=> dCDP + CMP (R02371). Catalysed by uridine kinase: udk.
- CMP <=> Cytidine. dUTP + Cytidine <=> dUDP + CMP (R02372). Catalysed by uridine kinase: udk.
- CDP <=> CMP. ATP + CMP <=> ADP + CDP (R00512, EC 2.7.4.25). Catalysed by CMP/dCMP kinase: cmk (NCTC3438_01104).
- dCTP <=> dUTP. dCTP + H2O <=> dUTP + Ammonia (R02325, EC 3.5.4.13). Catalysed by dCTP deaminase: dcd (NCTC3438_02026).
- dUDP <=> dUMP. ATP + dUMP <=> ADP + dUDP (R02098, EC 2.7.4.9). Catalysed by dTMP kinase: tmk.
- dUTP <=> UTP. UTP + Formate <=> dUTP + CO2 + H2O (R11635, EC 1.1.98.6). Catalysed by ribonucleoside-triphosphate reductase (formate): nrdD.
- CTP <=> dCTP. CTP + Formate <=> dCTP + CO2 + H2O (R11636, EC 1.1.98.6). Catalysed by ribonucleoside-triphosphate reductase (formate): nrdD.
- Glutaconyl-1-CoA <=> Crotonoyl-CoA. Glutaconyl-1-CoA <=> Crotonoyl-CoA + CO2 (R03028, EC 1.3.8.6, 7.2.4.5). Catalysed by carboxybiotin decarboxylase: oadB.
- L-Serine <=> Dehydroalanine. L-Serine <=> Dehydroalanine + H2O (R00590, EC 4.3.1.17). Catalysed by L-serine dehydratase: sdaA.
- L-Serine <=> 5,10-Methylenetetrahydromethanopterin. L-Serine + 5,6,7,8-Tetrahydromethanopterin <=> 5,10-Methylenetetrahydromethanopterin + Glycine + H2O (R09099, EC 2.1.2.1). Catalysed by glycine hydroxymethyltransferase: glyA.
- Chitobiose <=> N-Acetyl-D-glucosamine. Chitobiose + H2O <=> 2 N-Acetyl-D-glucosamine (R00022, EC 3.2.1.52). Catalysed by beta-N-acetylhexosaminidase: nagZ (NCTC3438_00928).
- Uroporphyrinogen I <=> Coproporphyrinogen I. Uroporphyrinogen I <=> Coproporphyrinogen I + 4 CO2 (R04972, EC 4.1.1.37). Catalysed by uroporphyrinogen decarboxylase: hemE.
- Hydroxyproline <=> L-1-Pyrroline-3-hydroxy-5-carboxylate. Hydroxyproline + NAD+ <=> L-1-Pyrroline-3-hydroxy-5-carboxylate + NADH + H+ (R03291, EC 1.5.1.2). Catalysed by pyrroline-5-carboxylate reductase: proC.
- Hydroxyproline <=> L-1-Pyrroline-3-hydroxy-5-carboxylate. Hydroxyproline + NADP+ <=> L-1-Pyrroline-3-hydroxy-5-carboxylate + NADPH + H+ (R03293, EC 1.5.1.2). Catalysed by pyrroline-5-carboxylate reductase: proC.
- alpha-D-Ribose 1-phosphate <=> D-Ribose 5-phosphate (R01057, EC 5.4.2.7). Catalysed by phosphopentomutase: deoB (NCTC3438_00029).
- UMP <=> UTP. UTP + H2O <=> UMP + Diphosphate (R00662, EC 3.6.1.9, 3.6.1.-). Catalysed by nucleoside triphosphate diphosphatase: mazG; nucleoside triphosphate pyrophosphatase: yhdE.
- UMP <=> Uridine. UMP + H2O <=> Uridine + Orthophosphate (R00963, EC 3.1.3.5). Catalysed by 5'/3'-nucleotidase: surE; 5'-nucleotidase / UDP-sugar diphosphatase: ushA.
- UMP <=> Uracil. UMP + Diphosphate <=> Uracil + 5-Phospho-alpha-D-ribose 1-diphosphate (R00966, EC 2.4.2.9). Catalysed by uracil phosphoribosyltransferase: upp (NCTC3438_00670); pyrimidine operon attenuation protein / uracil phosphoribosyltransferase: pyrR (NCTC3438_01969).
- UMP <=> Uridine. UTP + Uridine <=> UDP + UMP (R00967). Catalysed by uridine kinase: udk.
- UMP <=> Uridine. GTP + Uridine <=> GDP + UMP (R00968, EC 2.7.1.48). Catalysed by uridine kinase: udk.
- UMP <=> Uridine. ITP + Uridine <=> IDP + UMP (R00970). Catalysed by uridine kinase: udk.
- UMP <=> Uridine. dGTP + Uridine <=> dGDP + UMP (R01880). Catalysed by uridine kinase: udk.
- UMP <=> Uridine. dTTP + Uridine <=> dTDP + UMP (R02097). Catalysed by uridine kinase: udk.
- UMP <=> Uridine. dCTP + Uridine <=> dCDP + UMP (R02327). Catalysed by uridine kinase: udk.
- UMP <=> Uridine. dUTP + Uridine <=> dUDP + UMP (R02332). Catalysed by uridine kinase: udk.
- UMP <=> Uracil. UMP + H2O <=> Uracil + D-Ribose 5-phosphate (R12955, EC 3.2.2.10). Catalysed by pyrimidine/purine-5'-nucleotide nucleosidase: ygdH.
- Thiamin diphosphate <=> Thiamin monophosphate. Thiamin diphosphate + H2O <=> Thiamin monophosphate + Orthophosphate (R00615, EC 3.6.1.-). Catalysed by ribosome biogenesis GTPase / thiamine phosphate phosphatase: rsgA.
- Thiamin diphosphate <=> Thiamin triphosphate. Thiamin diphosphate + ADP <=> Thiamin triphosphate + AMP (R11319, EC 2.7.4.3). Catalysed by adenylate kinase: adk.
- Inositol 1-phosphate <=> myo-Inositol. Inositol 1-phosphate + H2O <=> myo-Inositol + Orthophosphate (R01185, EC 3.1.3.25). Catalysed by myo-inositol-1(or 4)-monophosphatase: suhB_1, suhB_2.
- myo-Inositol <=> 2,4,6/3,5-Pentahydroxycyclohexanone. myo-Inositol + NAD+ <=> 2,4,6/3,5-Pentahydroxycyclohexanone + NADH + H+ (R01183, EC 1.1.1.18). Catalysed by myo-inositol 2-dehydrogenase / D-chiro-inositol 1-dehydrogenase: idhA (NCTC3438_00167).
- 2,4,6/3,5-Pentahydroxycyclohexanone <=> 3D-3,5/4-Trihydroxycyclohexane-1,2-dione. 2,4,6/3,5-Pentahydroxycyclohexanone <=> 3D-3,5/4-Trihydroxycyclohexane-1,2-dione + H2O (R02782, EC 4.2.1.44). Catalysed by inosose dehydratase: iolE (NCTC3438_00168).
- 3D-3,5/4-Trihydroxycyclohexane-1,2-dione <=> 5-Deoxy-D-glucuronate. 3D-3,5/4-Trihydroxycyclohexane-1,2-dione + H2O <=> 5-Deoxy-D-glucuronate (R08603, EC 3.7.1.22). Catalysed by 3D-(3,5/4)-trihydroxycyclohexane-1,2-dione acylhydrolase (decyclizing): iolD (NCTC3438_00169).
- 5-Deoxy-D-glucuronate <=> 2-Deoxy-5-keto-D-gluconic acid (R08503, EC 5.3.1.30). Catalysed by 5-deoxy-glucuronate isomerase: iolB (NCTC3438_00033).
- Menaquinone <=> Menaquinol. Menaquinone + H+ + NADH <=> Menaquinol + NAD+ (R02964, EC 1.6.5.2). Catalysed by NAD(P)H dehydrogenase (quinone): azoR2 (NCTC3438_01157).
- 2-Polyprenyl-6-methoxyphenol <=> 2-Polyprenyl-6-methoxy-1,4-benzoquinone. 2-Polyprenyl-6-methoxyphenol + Oxygen <=> 2-Polyprenyl-6-methoxy-1,4-benzoquinone + H2O (R08773, EC 1.14.13.-). Catalysed by 2-octaprenyl-6-methoxyphenol hydroxylase: ubiH.
- 2-Polyprenyl-6-methoxy-1,4-benzoquinone <=> 2-Polyprenyl-3-methyl-6-methoxy-1,4-benzoquinone. 2-Polyprenyl-6-methoxy-1,4-benzoquinone + S-Adenosyl-L-methionine <=> 2-Polyprenyl-3-methyl-6-methoxy-1,4-benzoquinone + S-Adenosyl-L-homocysteine (R08774). Catalysed by demethylmenaquinone methyltransferase / 2-methoxy-6-polyprenyl-1,4-benzoquinol methylase: ubiE.
- 2-Polyprenyl-3-methyl-6-methoxy-1,4-benzoquinone <=> 2-Polyprenyl-3-methyl-5-hydroxy-6-methoxy-1,4-benzoquinone. 2-Polyprenyl-3-methyl-6-methoxy-1,4-benzoquinone + Reduced acceptor + Oxygen <=> 2-Polyprenyl-3-methyl-5-hydroxy-6-methoxy-1,4-benzoquinone + Acceptor + H2O (R08775, EC 1.14.13.-). Catalysed by 3-demethoxyubiquinol 3-hydroxylase: ubiF_2.
- Links Ubiquinol and Ubiquinone. 2 Ubiquinol + Oxygen + 4 H+ <=> 2 Ubiquinone + 2 H2O + 4 H+ (R11325, EC 7.1.1.7). Catalysed by cytochrome bd ubiquinol oxidase subunit I: cydA (NCTC3438_02091); cytochrome bd ubiquinol oxidase subunit II: cydB (NCTC3438_02090).
- meso-2,6-Diaminoheptanedioate <=> UDP-N-acetylmuramoyl-L-alanyl-gamma-D-glutamyl-meso-2,6-diaminopimelate. ATP + UDP-N-acetylmuramoyl-L-alanyl-D-glutamate + meso-2,6-Diaminoheptanedioate <=> ADP + Orthophosphate + UDP-N-acetylmuramoyl-L-alanyl-gamma-D-glutamyl-meso-2,6-diaminopimelate (R02788, EC 6.3.2.13). Catalysed by UDP-N-acetylmuramoyl-L-alanyl-D-glutamate--2,6-diaminopimelate ligase: murE (NCTC3438_00975).
- UDP-N-acetylmuramoyl-L-alanyl-gamma-D-glutamyl-meso-2,6-diaminopimelate <=> UDP-N-acetylmuramoyl-L-alanyl-D-glutamyl-6-carboxy-L-lysyl-D-alanyl-D-alanine. ATP + UDP-N-acetylmuramoyl-L-alanyl-gamma-D-glutamyl-meso-2,6-diaminopimelate + D-Alanyl-D-alanine <=> ADP + Orthophosphate + UDP-N-acetylmuramoyl-L-alanyl-D-glutamyl-6-carboxy-L-lysyl-D-alanyl-D-alanine (R04617, EC 6.3.2.10). Catalysed by UDP-N-acetylmuramoyl-tripeptide--D-alanyl-D-alanine ligase: murF (NCTC3438_00976).
- UDP-N-acetylmuramoyl-L-alanyl-D-glutamyl-6-carboxy-L-lysyl-D-alanyl-D-alanine <=> Undecaprenyl-diphospho-N-acetylmuramoyl-L-alanyl-D-glutamyl-meso-2,6-diaminopimeloyl-D-alanyl-D-alanine. UDP-N-acetylmuramoyl-L-alanyl-D-glutamyl-6-carboxy-L-lysyl-D-alanyl-D-alanine + di-trans,poly-cis-Undecaprenyl phosphate <=> UMP + Undecaprenyl-diphospho-N-acetylmuramoyl-L-alanyl-D-glutamyl-meso-2,6-diaminopimeloyl-D-alanyl-D-alanine (R05630, EC 2.7.8.13). Catalysed by phospho-N-acetylmuramoyl-pentapeptide-transferase: mraY (NCTC3438_00977).
- Undecaprenyl-diphospho-N-acetylmuramoyl-L-alanyl-D-glutamyl-meso-2,6-diaminopimeloyl-D-alanyl-D-alanine <=> Undecaprenyl-diphospho-N-acetylmuramoyl-(N-acetylglucosamine)-L-alanyl-D-glutamyl-meso-2,6-diaminopimeloyl-D-alanyl-D-alanine. Undecaprenyl-diphospho-N-acetylmuramoyl-L-alanyl-D-glutamyl-meso-2,6-diaminopimeloyl-D-alanyl-D-alanine + UDP-N-acetyl-alpha-D-glucosamine <=> Undecaprenyl-diphospho-N-acetylmuramoyl-(N-acetylglucosamine)-L-alanyl-D-glutamyl-meso-2,6-diaminopimeloyl-D-alanyl-D-alanine + UDP (R05032, EC 2.4.1.227). Catalysed by UDP-N-acetylglucosamine--N-acetylmuramyl-(pentapeptide) pyrophosphoryl-undecaprenol N-acetylglucosamine transferase: murG (NCTC3438_00980).
- UDP-glucose <=> D-Glucose 1-phosphate. UDP-glucose + H2O <=> UMP + D-Glucose 1-phosphate (R00287, EC 3.6.1.9). Catalysed by nucleoside triphosphate diphosphatase: mazG.
- Sucrose <=> D-Glucose + D-Fructose. Sucrose + H2O <=> D-Fructose + D-Glucose (R00801, EC 3.2.1.26). Catalysed by beta-fructofuranosidase: scrB (NCTC3438_01805).
- alpha,alpha'-Trehalose 6-phosphate <=> D-Glucose. H2O + alpha,alpha'-Trehalose 6-phosphate <=> D-Glucose + D-Glucose 6-phosphate (R00837, EC 3.2.1.93). Catalysed by trehalose-6-phosphate hydrolase: treA (NCTC3438_01374).
- O-Succinyl-L-homoserine <=> 2-Oxobutanoate. O-Succinyl-L-homoserine + H2O <=> 2-Oxobutanoate + Succinate + Ammonia (R00999, EC 2.5.1.48). Catalysed by cystathionine gamma-synthase: metI_2.
- O-Succinyl-L-homoserine <=> L-Homocysteine. O-Succinyl-L-homoserine + Hydrogen sulfide <=> L-Homocysteine + Succinate (R01288, EC 2.5.1.48). Catalysed by cystathionine gamma-synthase: metI_2.
- 3-Hydroxyanthranilate <=> Cinnavalininate. 2 3-Hydroxyanthranilate + 4 Oxygen <=> Cinnavalininate + 2 Superoxide + 2 Hydrogen peroxide + 2 H+ (R02670, EC 1.11.1.6). Catalysed by catalase: katA (NCTC3438_00079).
- Nicotinate D-ribonucleotide <=> Deamino-NAD+. Deamino-NAD+ + H2O <=> AMP + Nicotinate D-ribonucleotide (R03004, EC 3.6.1.22, 3.6.1.9). Catalysed by NAD+ diphosphatase: nudC (NCTC3438_00469); nucleoside triphosphate diphosphatase: mazG.
- Nicotinate D-ribonucleotide <=> Nicotinate D-ribonucleoside. Nicotinate D-ribonucleotide + H2O <=> Nicotinate D-ribonucleoside + Orthophosphate (R03346, EC 3.1.3.5). Catalysed by 5'/3'-nucleotidase: surE; 5'-nucleotidase / UDP-sugar diphosphatase: ushA.
- Nicotinate D-ribonucleoside <=> Nicotinate. Nicotinate D-ribonucleoside + Orthophosphate <=> Nicotinate + alpha-D-Ribose 1-phosphate + H+ (R02295, EC 2.4.2.1). Catalysed by purine-nucleoside phosphorylase: deoD.
- NAD+ <=> NADP+. ATP + NAD+ <=> ADP + NADP+ (R00104, EC 2.7.1.23). Catalysed by NAD+ kinase: ppnK (NCTC3438_00955).
- NAD+ <=> NADP+. NADPH + NAD+ + H+ <=> NADP+ + NADH + H+ (R13176, EC 7.1.1.1). Catalysed by proton-translocating NAD(P)+ transhydrogenase subunit alpha: pntA (NCTC3438_01796); proton-translocating NAD(P)+ transhydrogenase subunit beta: pntB (NCTC3438_01795).
- dGDP <=> dGTP. dGTP + Pyruvate <=> dGDP + Phosphoenolpyruvate (R01858, EC 2.7.1.40). Catalysed by pyruvate kinase: pykA.
- dGDP <=> dGMP. ATP + dGMP <=> ADP + dGDP (R02090, EC 2.7.4.8). Catalysed by guanylate kinase: gmk.
- dCDP <=> dCMP. ATP + dCMP <=> ADP + dCDP (R01665, EC 2.7.4.25). Catalysed by CMP/dCMP kinase: cmk.
- L-Alanine <=> D-Alanine (R00401, EC 5.1.1.1). Catalysed by alanine racemase: alr (NCTC3438_01673).
- Formate <=> CO2. Formate + NAD+ <=> H+ + CO2 + NADH (R00519, EC 1.17.1.9). Catalysed by formate dehydrogenase iron-sulfur subunit: fdoH_2 (NCTC3438_01752); formate dehydrogenase subunit gamma: fdnI (NCTC3438_01753).
- Indole <=> L-Tryptophan. L-Serine + Indole <=> L-Tryptophan + H2O (R00674, EC 4.2.1.20). Catalysed by tryptophan synthase alpha chain: trpA; tryptophan synthase beta chain: trpB.
- Pyridoxal phosphate <=> Pyridoxamine phosphate. Pyridoxamine phosphate + H2O + Oxygen <=> Pyridoxal phosphate + Ammonia + Hydrogen peroxide (R00277, EC 1.4.3.5). Catalysed by pyridoxamine 5'-phosphate oxidase: pdxH.
- Pyridoxamine phosphate <=> Pyridoxamine. ATP + Pyridoxamine <=> ADP + Pyridoxamine phosphate (R02493, EC 2.7.1.35). Catalysed by pyridoxine kinase: pdxY.
- D-Gluconic acid <=> 6-Phospho-D-gluconate. ATP + D-Gluconic acid <=> ADP + 6-Phospho-D-gluconate (R01737, EC 2.7.1.12). Catalysed by gluconokinase: gntK (NCTC3438_01531).
- O-Phospho-L-serine <=> L-Cysteine. O-Phospho-L-serine + Hydrogen sulfide <=> L-Cysteine + Orthophosphate (R07274, EC 2.5.1.47). Catalysed by cysteine synthase: cysK.
- Thiamine <=> 5-(2-Hydroxyethyl)-4-methylthiazole + 4-Amino-5-hydroxymethyl-2-methylpyrimidine. Thiamine + H2O <=> 4-Amino-5-hydroxymethyl-2-methylpyrimidine + 5-(2-Hydroxyethyl)-4-methylthiazole + H+ (R02133, EC 3.5.99.2). Catalysed by thiaminase (transcriptional activator TenA): tenA (NCTC3438_01115).
- 4-Amino-5-aminomethyl-2-methylpyrimidine <=> 4-Amino-5-hydroxymethyl-2-methylpyrimidine. 4-Amino-5-aminomethyl-2-methylpyrimidine + H2O <=> 4-Amino-5-hydroxymethyl-2-methylpyrimidine + Ammonia (R09993, EC 3.5.99.2). Catalysed by thiaminase (transcriptional activator TenA): tenA.
- Thymidine <=> dTMP. ATP + Thymidine <=> ADP + dTMP (R01567, EC 2.7.1.21). Catalysed by thymidine kinase: tdk (NCTC3438_00215).
- dTTP <=> dTMP. dTTP + H2O <=> dTMP + Diphosphate (R11323, EC 3.6.1.9, 3.6.1.-). Catalysed by nucleoside triphosphate diphosphatase: mazG; nucleoside triphosphate pyrophosphatase: yhdE.
- dTMP <=> Thymine. dTMP + H2O <=> Thymine + 2-Deoxy-D-ribose 1-phosphate (R12956, EC 3.2.2.10). Catalysed by pyrimidine/purine-5'-nucleotide nucleosidase: ygdH.
- Thymidine <=> dTMP. dTMP + H2O <=> Thymidine + Orthophosphate (R01569, EC 3.1.3.5, 3.1.3.89). Catalysed by 5'/3'-nucleotidase: surE; 5'-deoxynucleotidase: yfbR; 5'-nucleotidase / UDP-sugar diphosphatase: ushA.
- 7,8-Diaminononanoate <=> 8-Amino-7-(carboxyamino)nonanoate. 7,8-Diaminononanoate + CO2 <=> 8-Amino-7-(carboxyamino)nonanoate (R12933, EC 6.3.3.3). Catalysed by dethiobiotin synthetase: bioD1_1, bioD1_2.
- Biotin <=> Biotinyl-5'-AMP. ATP + Biotin <=> Diphosphate + Biotinyl-5'-AMP (R01074, EC 6.3.4.15). Catalysed by BirA family transcriptional regulator, biotin operon repressor / biotin---[acetyl-CoA-carboxylase] ligase: birA (NCTC3438_01163).
- Biotinyl-5'-AMP <=> Holo-[carboxylase]. Biotinyl-5'-AMP + Apo-[carboxylase] <=> AMP + Holo-[carboxylase] (R05145, EC 6.3.4.15). Catalysed by BirA family transcriptional regulator, biotin operon repressor / biotin---[acetyl-CoA-carboxylase] ligase: birA.
- HCO3- <=> CO2. HCO3- + H+ <=> CO2 + H2O (R10092, EC 4.2.1.1). Catalysed by carbonic anhydrase: can (NCTC3438_01192); carbonic anhydrase: cah (NCTC3438_00397).
- (S)-Ureidoglycolate <=> Oxalureate. (S)-Ureidoglycolate + NAD+ <=> Oxalureate + NADH + H+ (R02935, EC 1.1.1.350). Catalysed by ureidoglycolate dehydrogenase (NAD+): allD (NCTC3438_00702).
- (S)-Ureidoglycolate <=> Oxalureate. (S)-Ureidoglycolate + NADP+ <=> Oxalureate + NADPH + H+ (R02936, EC 1.1.1.154). Catalysed by ureidoglycolate dehydrogenase (NAD+): allD.
- Maltose <=> D-Glucose. Amylose + n D-Glucose <=> n Maltose (R05196, EC 2.4.1.25). Catalysed by 4-alpha-glucanotransferase: malQ_1, malQ_2.
- Tetrahydrobiopterin <=> 7,8-Dihydrobiopterin. Tetrahydrobiopterin + NADP+ <=> 7,8-Dihydrobiopterin + NADPH + H+ (R11765, EC 1.5.1.3). Catalysed by dihydrofolate reductase: dhfrIII.
- N-Acetylneuraminate <=> N-Acetyl-D-mannosamine. N-Acetylneuraminate <=> N-Acetyl-D-mannosamine + Pyruvate (R01811, EC 4.1.3.3). Catalysed by N-acetylneuraminate lyase: nanA_1 (NCTC3438_00944).
- L-2,4-Diaminobutanoate <=> 1,3-Diaminopropane. L-2,4-Diaminobutanoate <=> 1,3-Diaminopropane + CO2 (R07650, EC 4.1.1.86). Catalysed by L-2,4-diaminobutyrate decarboxylase: ddc (NCTC3438_00182).
- Galactosylceramide <=> GM4. Galactosylceramide + N-Acetylneuraminate <=> GM4 + H2O (R04018, EC 3.2.1.18). Catalysed by sialidase-1: nanA_2 (NCTC3438_00966).
- Galactosylceramide <=> Sulfatide. Sulfatide + H2O <=> Galactosylceramide + Sulfate (R04856, EC 3.1.6.1). Catalysed by arylsulfatase: atsA_2 (NCTC3438_01902).
- Reduced FMN <=> Prenylated FMNH2. Dimethylallyl phosphate + Reduced FMN <=> Prenylated FMNH2 + Orthophosphate (R11225, EC 2.5.1.129). Catalysed by flavin prenyltransferase: pad1.

Name of this pathway: Metabolic pathways - Avibacterium volantium
KEGG pathway avt01100
